RNA degradation - Sporosarcina sp. P37
KEGG pathway spop03018
Organism: Sporosarcina sp. P37 (Prokaryotes > Bacteria > Bacilli > Sporosarcina)
Derived from the reference map by orthology, which does not show that the pathway is active here.
Class: Genetic Information Processing > Folding, sorting and degradation

Genes
  SporoP37_05175: phosphopyruvate hydratase [K01689; EC 4.2.1.11]
  SporoP37_14840: polyribonucleotide nucleotidyltransferase [K00962; EC 2.7.7.8]
  SporoP37_05160: ribonuclease R [K12573; EC 3.1.13.1]
  SporoP37_07585: DEAD/DEAH box helicase [K05592; EC 5.6.2.7]
  SporoP37_02675: ATP-dependent DNA helicase RecQ [K03654; EC 5.6.2.4]
  SporoP37_15345: hypothetical protein [K03654; EC 5.6.2.4]
  SporoP37_11825: transcription termination factor Rho [K03628]
  SporoP37_14945: ribonuclease Y [K18682; EC 3.1.-.-]
  SporoP37_13875: ribonuclease J [K12574; EC 3.1.-.-]
  SporoP37_14875: Zn-dependent hydrolase [K12574; EC 3.1.-.-]
  SporoP37_05585: ribonuclease J [K12574; EC 3.1.-.-]
  SporoP37_02945: 6-phosphofructokinase [K00850; EC 2.7.1.11]
  SporoP37_16320: molecular chaperone DnaK [K04043]
  SporoP37_07385: chaperonin GroL [K04077; EC 5.6.1.7]
  SporoP37_15005: RNA chaperone Hfq [K03666]
